Galactose metabolism in Wolbachia pipientis wMel
Subsystem of Path2Models BMID000000141406, a genome-scale metabolic model of Wolbachia pipientis wMel. It holds 8 reactions and 13 genes.
The model assigns no subsystems; reactions are grouped by the KEGG pathway of their KEGG reaction, so a group may be only a fragment of its pathway. Arrows are two-way because the pipeline did not curate directions.

1. alpha-D-Glucose 1-phosphate 1,6-phosphomutase (MNXR34277_i), EC 5.4.2.10, 5.4.2.2, 5.4.2.5, 5.4.2.6, 5.4.2.8
   alpha-D-glucose 6-phosphate(2-) ⇌ alpha-D-glucose 1-phosphate(2-)  (intracellular)
   Genes: MetaCyc_FBGN0003076_MONOMER

2. UTP:alpha-D-glucose-1-phosphate uridylyltransferase (MNXR37123_i), EC 2.7.7.9
   H(+) + diphosphate(3-) + UDP-D-glucose(2-) ⇌ H(+) + UTP (3-) + alpha-D-glucose 1-phosphate(2-)  (intracellular)
   Genes: MetaCyc_FBGN0035978_MONOMER

3. UDP-glucose:alpha-D-galactose-1-phosphate uridylyltransferase (MNXR56013_i), EC 2.7.7.12
   alpha-D-galactose 1-phosphate(2-) + UDP-D-glucose(2-) ⇌ alpha-D-glucose 1-phosphate(2-) + UDP-alpha-D-galactose  (intracellular)
   Genes: MetaCyc_FBGN0031845_MONOMER

4. UTP:alpha-D-galactose-1-phosphate uridylyltransferase (MNXR55540_i), EC 2.7.7.10
   H(+) + diphosphate(3-) + UDP-alpha-D-galactose ⇌ H(+) + UTP (3-) + alpha-D-galactose 1-phosphate(2-)  (intracellular)
   Genes: MetaCyc_FBGN0031845_MONOMER

5. UDP-D-galactopyranose furanomutase (MNXR55999_i), EC 5.4.99.9
   UDP-alpha-D-galactose ⇌ UDP-alpha-D-galactofuranose  (intracellular)

6. UDP-glucose 4-epimerase (MNXR55998_i), EC 5.1.3.2
   UDP-D-glucose(2-) ⇌ UDP-alpha-D-galactose  (intracellular)
   Genes: MetaCyc_FBGN0035147_MONOMER or MetaCyc_FBGN0036997_MONOMER or MetaCyc_FBGN0032372_MONOMER

7. ATP:alpha-D-glucose 6-phosphotransferase (MNXR14890_i), EC 2.7.1.1, 2.7.1.2
   H(+) + alpha-D-glucose 6-phosphate(2-) + ADP ⇌ ATP + alpha-D-glucose  (intracellular)
   Genes: MetaCyc_FBGN0022395_MONOMER or MetaCyc_FBGN0022394_MONOMER or MetaCyc_FBGN0001186_MONOMER or MetaCyc_FBGN0042710_MONOMER or MetaCyc_FBGN0042711_MONOMER or MetaCyc_FBGN0001187_MONOMER

8. N-acetyl-D-galactosamine 6-phosphate amidohydrolase (MNXR59797_i), EC 3.5.1.25
   H2O + N-acetyl-D-galactosamine 6-phosphate ⇌ acetate + D-galactosamine 6-phosphate  (intracellular)
   Genes: MetaCyc_FBGN0031099_MONOMER

Genes: MetaCyc_FBGN0003076_MONOMER, MetaCyc_FBGN0022395_MONOMER, MetaCyc_FBGN0022394_MONOMER, MetaCyc_FBGN0001186_MONOMER, MetaCyc_FBGN0042710_MONOMER, MetaCyc_FBGN0042711_MONOMER, MetaCyc_FBGN0001187_MONOMER, MetaCyc_FBGN0031845_MONOMER, MetaCyc_FBGN0035978_MONOMER, MetaCyc_FBGN0031099_MONOMER, MetaCyc_FBGN0035147_MONOMER, MetaCyc_FBGN0036997_MONOMER, MetaCyc_FBGN0032372_MONOMER